filtered-Reactions.tbl (DriesClose/Validation-PaRMMoSaHN): CDP-diacylglycerol biosynthesis II
Organism: an organism or community that the file does not name
17 reactions and 2 genes.

1. sn-Glycerol-3-phosphate:NAD+ 2-oxidoreductase, EC 1.1.1.8
   H+ + NADH + Glycerone-phosphate -> NAD + Glycerol-3-phosphate  (cytosol)
   Genes: MAHDIM_07610

2. sn-Glycerol-3-phosphate:NADP+ 2-oxidoreductase, EC 1.1.1.94
   H+ + NADPH + Glycerone-phosphate -> NADP + Glycerol-3-phosphate  (cytosol)
   Genes: MAHDIM_07610

3. CTP:phosphatidate cytidyltransferase, EC 2.7.7.41
   CTP + 1,2-diacyl-sn-glycerol 3-phosphate <-> PPi + H+ + CDP-diacylglycerol  (cytosol)
   Genes: MAHDIM_12135

4. CDP-diacylglycerol synthetase (n-C12:0), EC 2.7.7.41
   CTP + 1,2-didodecanoyl-sn-glycerol 3-phosphate -> PPi + H+ + CDP-1,2-didodecanoylglycerol  (cytosol)
   Genes: MAHDIM_12135

5. CDP-diacylglycerol synthetase (n-C14:0), EC 2.7.7.41
   CTP + 1,2-ditetradecanoyl-sn-glycerol 3-phosphate -> PPi + H+ + CDP-1,2-ditetradecanoylglycerol  (cytosol)
   Genes: MAHDIM_12135

6. CDP-diacylglycerol synthetase (n-C14:1), EC 2.7.7.41
   CTP + 1,2-ditetradec-7-enoyl-sn-glycerol 3-phosphate -> PPi + H+ + CDP-1,2-ditetradec-7-enoylglycerol  (cytosol)
   Genes: MAHDIM_12135

7. CDP-diacylglycerol synthetase (n-C16:0), EC 2.7.7.41
   CTP + 1,2-dihexadecanoyl-sn-glycerol 3-phosphate -> PPi + H+ + CDP-1,2-dihexadecanoylglycerol  (cytosol)
   Genes: MAHDIM_12135

8. CDP-diacylglycerol synthetase (n-C16:1), EC 2.7.7.41
   CTP + 1,2-dihexadec-9-enoyl-sn-glycerol 3-phosphate -> PPi + H+ + CDP-1,2-dihexadec-9-enoylglycerol  (cytosol)
   Genes: MAHDIM_12135

9. CDP-diacylglycerol synthetase (n-C18:0), EC 2.7.7.41
   CTP + 1,2-dioctadecanoyl-sn-glycerol 3-phosphate -> PPi + H+ + CDP-1,2-dioctadecanoylglycerol  (cytosol)
   Genes: MAHDIM_12135

10. CDP-diacylglycerol synthetase (n-C18:1), EC 2.7.7.41
   CTP + 1,2-dioctadec-11-enoyl-sn-glycerol 3-phosphate -> PPi + H+ + CDP-1,2-dioctadec-11-enoylglycerol  (cytosol)
   Genes: MAHDIM_12135

11. isoheptadecanoyl-phosphatidate cytidylyltransferase, EC 2.7.7.41
   CTP + 1,2-diisoheptadecanoyl-sn-glycerol 3-phosphate <-> PPi + H+ + CDP-1,2-diisoheptadecanoylglycerol  (cytosol)
   Genes: MAHDIM_12135

12. anteisoheptadecanoyl-phosphatidate cytidylyltransferase, EC 2.7.7.41
   CTP + 1,2-dianteisoheptadecanoyl-sn-glycerol 3-phosphate <-> PPi + H+ + CDP-1,2-dianteisoheptadecanoylglycerol  (cytosol)
   Genes: MAHDIM_12135

13. isotetradecanoyl-phosphatidate cytidylyltransferase, EC 2.7.7.41
   CTP + 1,2-diisotetradecanoyl-sn-glycerol 3-phosphate <-> PPi + H+ + CDP-1,2-diisotetradecanoylglycerol  (cytosol)
   Genes: MAHDIM_12135

14. isopentadecanoyl-phosphatidate cytidylyltransferase, EC 2.7.7.41
   CTP + 1,2-diisopentadecanoyl-sn-glycerol 3-phosphate <-> PPi + H+ + CDP-1,2-diisopentadecanoylglycerol  (cytosol)
   Genes: MAHDIM_12135

15. anteisopentadecanoyl-phosphatidate cytidylyltransferase, EC 2.7.7.41
   CTP + 1,2-dianteisopentadecanoyl-sn-glycerol 3-phosphate <-> PPi + H+ + CDP-1,2-dianteisopentadecanoylglycerol  (cytosol)
   Genes: MAHDIM_12135

16. isohexadecanoyl-phosphatidate cytidylyltransferase, EC 2.7.7.41
   CTP + 1,2-diisohexadecanoyl-sn-glycerol 3-phosphate <-> PPi + H+ + CDP-1,2-diisohexadecanoylglycerol  (cytosol)
   Genes: MAHDIM_12135

17. CDP-2-O-(3'-hydroxy)geranyl-3-O-geranyl-sn-glycerol synthase, EC 2.7.7.41
   CTP + 2-O-(3’-hydroxy)geranyl-3-O-geranyl-sn-glycerol -> PPi + CDP-2-O-(3’-hydroxy)geranyl-3-O-geranyl-sn-glycerol  (cytosol)
   Genes: MAHDIM_12135